A KEGG organism pathway
Organism: Thermomicrobium roseum (Prokaryotes > Bacteria > Thermomicrobiota > Thermomicrobium)
The steps and any description are KEGG's general ones. This genome's genes are matched to them by orthology.
Only part of this genome's gene assignments is listed here. (part 4 of 6)

## Reaction sequence 54
(3) LysW-L-glutamyl 5-phosphate <=> LysW-L-glutamate 5-semialdehyde. LysW-L-glutamyl 5-phosphate + NADPH + H+ <=> LysW-L-glutamate 5-semialdehyde + NADP+ + Orthophosphate (R10931, EC 1.2.1.106). Catalysed by [amino group carrier protein]-6-phospho-L-2-aminoadipate/5-phospho-L-glutamate reductase: argC.
(4) LysW-L-glutamate 5-semialdehyde <=> LysW-L-ornithine. LysW-L-glutamate 5-semialdehyde + L-Glutamate <=> LysW-L-ornithine + 2-Oxoglutarate (R10932, EC 2.6.1.-). Catalysed by [amino-group carrier protein]-gamma-(L-lysyl/L-ornithyl)-L-glutamate aminotransferase: trd_1515.
(5) LysW-L-ornithine <=> L-Ornithine. LysW-L-ornithine + H2O <=> L-Ornithine + alpha-Aminoadipate carrier protein LysW (R10933, EC 3.5.1.132). Catalysed by [amino group carrier protein]-lysine/ornithine hydrolase: trd_1520.

## Reaction sequence 55 (genes listed for only part of it)
(1) D-Gluconic acid <=> 2-Dehydro-3-deoxy-D-gluconate. Reaction R01538.
(2) 2-Dehydro-3-deoxy-D-gluconate <=> 2-Dehydro-3-deoxy-6-phospho-D-gluconate. ATP + 2-Dehydro-3-deoxy-D-gluconate <=> ADP + 2-Dehydro-3-deoxy-6-phospho-D-gluconate (R01541, EC 2.7.1.45). Catalysed by 2-dehydro-3-deoxygluconokinase: trd_A0853.
(3) 2-Dehydro-3-deoxy-6-phospho-D-gluconate <=> D-Glyceraldehyde 3-phosphate + Pyruvate (R05605, EC 4.1.2.14). Catalysed by 2-dehydro-3-deoxyphosphogluconate aldolase / (4S)-4-hydroxy-2-oxoglutarate aldolase: trd_0197.
(4) D-Glyceraldehyde 3-phosphate <=> 3-Phospho-D-glyceroyl phosphate. Reaction R01061 (gap), as in step 2 of reaction sequence 12.
(5) 3-Phospho-D-glyceroyl phosphate <=> 3-Phospho-D-glycerate. Reaction R01512 (pgk), as in step 3 of reaction sequence 12.

## Reaction sequence 56
(1) Chorismate <=> Prephenate (R01715, EC 5.4.99.5). Catalysed by chorismate mutase: aroH (trd_0109).
(2) Prephenate <=> Phenylpyruvate. Prephenate <=> Phenylpyruvate + H2O + CO2 (R01373, EC 4.2.1.51). Catalysed by prephenate dehydratase: trd_0095.
(3) Phenylpyruvate <=> L-Phenylalanine. L-Phenylalanine + 2-Oxoglutarate <=> Phenylpyruvate + L-Glutamate (R00694, EC 2.6.1.1, 2.6.1.9). Catalysed by aspartate aminotransferase: trd_1303, trd_A0812; histidinol-phosphate aminotransferase: hisC.

## Reaction sequence 57
(1) Chorismate <=> Prephenate. Reaction R01715 (aroH), as in step 1 of reaction sequence 56.
(2) Prephenate <=> 3-(4-Hydroxyphenyl)pyruvate. Prephenate + NAD+ <=> 3-(4-Hydroxyphenyl)pyruvate + CO2 + NADH + H+ (R01728, EC 1.3.1.12). Catalysed by prephenate dehydrogenase: trd_1569.
(3) 3-(4-Hydroxyphenyl)pyruvate <=> L-Tyrosine. L-Tyrosine + 2-Oxoglutarate <=> 3-(4-Hydroxyphenyl)pyruvate + L-Glutamate (R00734, EC 2.6.1.1, 2.6.1.9). Catalysed by aspartate aminotransferase: trd_1303, trd_A0812; histidinol-phosphate aminotransferase: hisC.

## Reaction sequence 58
(1) Dimethylallyl diphosphate + Isopentenyl diphosphate <=> Geranyl diphosphate. Dimethylallyl diphosphate + Isopentenyl diphosphate <=> Diphosphate + Geranyl diphosphate (R01658, EC 2.5.1.1). Catalysed by geranylgeranyl diphosphate synthase, type I: trd_1197.
(2) Geranyl diphosphate + Isopentenyl diphosphate <=> trans,trans-Farnesyl diphosphate. Geranyl diphosphate + Isopentenyl diphosphate <=> Diphosphate + trans,trans-Farnesyl diphosphate (R02003, EC 2.5.1.10). Catalysed by geranylgeranyl diphosphate synthase, type I: trd_1197.
(3) trans,trans-Farnesyl diphosphate + Isopentenyl diphosphate <=> Geranylgeranyl diphosphate. trans,trans-Farnesyl diphosphate + Isopentenyl diphosphate <=> Diphosphate + Geranylgeranyl diphosphate (R02061, EC 2.5.1.29). Catalysed by geranylgeranyl diphosphate synthase, type I: trd_1197.

## Reaction sequence 59 (genes listed for only part of it)
(1) L-Arginine <=> Agmatine. Reaction R00566.
(2) Agmatine <=> Putrescine. Agmatine + H2O <=> Putrescine + Urea (R01157, EC 3.5.3.11). Catalysed by agmatinase: trd_0528, trd_0529, trd_A0748.
(3) New starting compound: S-Adenosyl-L-methionine <=> S-Adenosylmethioninamine. S-Adenosyl-L-methionine + H+ <=> S-Adenosylmethioninamine + CO2 (R00178, EC 4.1.1.50). Catalysed by S-adenosylmethionine decarboxylase: trd_0217.
(4) S-Adenosylmethioninamine + Putrescine <=> Spermidine. S-Adenosylmethioninamine + Putrescine <=> 5'-Methylthioadenosine + Spermidine (R01920, EC 2.5.1.16). Catalysed by spermidine synthase: speE (trd_0218).

## Reaction sequence 60 (genes listed for only part of it)
(1) Sedoheptulose 7-phosphate <=> D-glycero-beta-D-manno-Heptose 7-phosphate (R05645, EC 5.3.1.28). Catalysed by D-sedoheptulose 7-phosphate isomerase: trd_1865.
(2) D-glycero-beta-D-manno-Heptose 7-phosphate <=> D-glycero-beta-D-manno-Heptose 1,7-bisphosphate. ATP + D-glycero-beta-D-manno-Heptose 7-phosphate <=> ADP + D-glycero-beta-D-manno-Heptose 1,7-bisphosphate (R05646, EC 2.7.1.167). Catalysed by D-glycero-beta-D-manno-heptose-7-phosphate kinase: trd_1544.
(3) D-glycero-beta-D-manno-Heptose 1,7-bisphosphate <=> D-glycero-beta-D-manno-Heptose 1-phosphate. Reaction R05647.
(4) D-glycero-beta-D-manno-Heptose 1-phosphate <=> ADP-D-glycero-beta-D-manno-heptose. ATP + D-glycero-beta-D-manno-Heptose 1-phosphate <=> Diphosphate + ADP-D-glycero-beta-D-manno-heptose (R05644, EC 2.7.7.70). Catalysed by D-glycero-beta-D-manno-heptose 1-phosphate adenylyltransferase: trd_1842.
(5) ADP-D-glycero-beta-D-manno-heptose <=> ADP-L-glycero-beta-D-manno-heptose. Reaction R05176.

## Reaction sequence 61 (genes listed for only part of it)
(1) L-Valine <=> 3-Methyl-2-oxobutanoic acid. Reaction R01214 (ilvE), as in step 5 of reaction sequence 3.
(2) 3-Methyl-2-oxobutanoic acid <=> 2-Dehydropantoate. 5,10-Methylenetetrahydrofolate + 3-Methyl-2-oxobutanoic acid + H2O <=> Tetrahydrofolate + 2-Dehydropantoate (R01226, EC 2.1.2.11). Catalysed by 3-methyl-2-oxobutanoate hydroxymethyltransferase: panB (trd_A0784).
(3) 2-Dehydropantoate <=> (R)-Pantoate. Reaction R02472.
(4) New starting compound: L-Aspartate <=> beta-Alanine. Reaction R00489.
(5) (R)-Pantoate + beta-Alanine <=> Pantothenate. ATP + (R)-Pantoate + beta-Alanine <=> AMP + Diphosphate + Pantothenate (R02473, EC 6.3.2.1). Catalysed by pantoate--beta-alanine ligase: panC (trd_A0785).

## Reaction sequence 62 (genes listed for only part of it)
(1) Pyruvate <=> (R)-2-Methylmalate. Reaction R07399.
(2) (R)-2-Methylmalate <=> 2-Methylmaleate. (R)-2-Methylmalate <=> 2-Methylmaleate + H2O (R03896, EC 4.2.1.35). Catalysed by 3-isopropylmalate/(R)-2-methylmalate dehydratase large subunit: leuC; 3-isopropylmalate/(R)-2-methylmalate dehydratase small subunit: leuD.
(3) 2-Methylmaleate <=> D-erythro-3-Methylmalate. 2-Methylmaleate + H2O <=> D-erythro-3-Methylmalate (R03898, EC 4.2.1.35). Catalysed by 3-isopropylmalate/(R)-2-methylmalate dehydratase large subunit: leuC; 3-isopropylmalate/(R)-2-methylmalate dehydratase small subunit: leuD.
(4) D-erythro-3-Methylmalate <=> 2-Oxobutanoate. 2-Oxobutanoate + CO2 + NADH + H+ <=> D-erythro-3-Methylmalate + NAD+ (R00994, EC 1.1.1.85). Catalysed by 3-isopropylmalate dehydrogenase: leuB.

## Reaction sequence 63 (genes listed for only part of it)
(1) Betaine <=> N,N-Dimethylglycine. Reaction R13016.
(2) N,N-Dimethylglycine <=> Sarcosine. Reaction R01564 or R01565 or R13028.
(3) Sarcosine <=> Glycine. Sarcosine + H2O + Oxygen <=> Glycine + Formaldehyde + Hydrogen peroxide (R00610, EC 1.5.3.1). Catalysed by sarcosine oxidase: trd_1773, trd_A0740.
(4) Glycine <=> L-Serine. Reaction R00945 (glyA), as in step 1 of reaction sequence 21.
(5) L-Serine <=> Pyruvate. L-Serine <=> Pyruvate + Ammonia (R00220, EC 4.3.1.19). Catalysed by threonine dehydratase: trd_0006.

## Reaction sequence 64 (genes listed for only part of it)
(1) L-Ornithine <=> L-Glutamate 5-semialdehyde. Reaction R00667.
(2) L-Glutamate 5-semialdehyde <=> (S)-1-Pyrroline-5-carboxylate. L-Glutamate 5-semialdehyde <=> (S)-1-Pyrroline-5-carboxylate + H2O (R03314). Non-enzymatic.
(3) (S)-1-Pyrroline-5-carboxylate <=> L-Proline. L-Proline + NAD+ <=> (S)-1-Pyrroline-5-carboxylate + NADH + H+ (R01248, EC 1.5.1.2). Catalysed by pyrroline-5-carboxylate reductase: proC (trd_A0856). Alternatively: L-Proline + NADP+ <=> (S)-1-Pyrroline-5-carboxylate + NADPH + H+ (R01251, EC 1.5.1.2). Catalysed by pyrroline-5-carboxylate reductase: proC.
(4) L-Proline <=> (S)-1-Pyrroline-5-carboxylate. L-Proline + Quinone <=> (S)-1-Pyrroline-5-carboxylate + Hydroquinone (R01253, EC 1.5.5.2). Catalysed by proline dehydrogenase: trd_A0598.

## Reaction sequence 65 (genes listed for only part of it)
(1) 5-(2-Hydroxyethyl)-4-methylthiazole <=> 4-Methyl-5-(2-phosphooxyethyl)thiazole. Reaction R04448.
(2) New starting compound: 4-Amino-5-hydroxymethyl-2-methylpyrimidine <=> 4-Amino-2-methyl-5-(phosphooxymethyl)pyrimidine. ATP + 4-Amino-5-hydroxymethyl-2-methylpyrimidine <=> ADP + 4-Amino-2-methyl-5-(phosphooxymethyl)pyrimidine (R03471, EC 2.7.1.49). Catalysed by hydroxymethylpyrimidine/phosphomethylpyrimidine kinase: thiD.
(3) 4-Amino-2-methyl-5-(phosphooxymethyl)pyrimidine <=> 4-Amino-5-hydroxymethyl-2-methylpyrimidine diphosphate. Reaction R04509 (thiD), as in step 7 of reaction sequence 42.
(4) 4-Amino-5-hydroxymethyl-2-methylpyrimidine diphosphate + 4-Methyl-5-(2-phosphooxyethyl)thiazole <=> Thiamin monophosphate. 4-Amino-5-hydroxymethyl-2-methylpyrimidine diphosphate + 4-Methyl-5-(2-phosphooxyethyl)thiazole <=> Diphosphate + Thiamin monophosphate (R03223, EC 2.5.1.3). Catalysed by thiamine-phosphate pyrophosphorylase: thiE.

## Reaction sequence 66 (genes listed for only part of it)
(1) L-Methionine <=> S-Adenosyl-L-methionine. Orthophosphate + Diphosphate + S-Adenosyl-L-methionine <=> ATP + L-Methionine + H2O (R00177, EC 2.5.1.6). Catalysed by S-adenosylmethionine synthetase: metK (trd_0917).
(2) S-Adenosyl-L-methionine <=> S-Adenosyl-L-homocysteine. Reaction R04858.
(3) S-Adenosyl-L-homocysteine <=> L-Homocysteine. S-Adenosyl-L-homocysteine + H2O <=> Adenosine + L-Homocysteine (R00192, EC 3.13.2.1). Catalysed by adenosylhomocysteinase: ahcY (trd_0918).
(4) L-Serine + L-Homocysteine <=> L-Cystathionine. Reaction R01290.

## Reaction sequence 67 (genes listed for only part of it)
(1) Propanoyl-CoA <=> (S)-Methylmalonyl-CoA. Reaction R01859.
(2) (S)-Methylmalonyl-CoA <=> (R)-Methylmalonyl-CoA. (R)-Methylmalonyl-CoA <=> (S)-Methylmalonyl-CoA (R02765, EC 5.1.99.1). Catalysed by methylmalonyl-CoA/ethylmalonyl-CoA epimerase: trd_1923.
(3) (R)-Methylmalonyl-CoA <=> Succinyl-CoA (R00833, EC 5.4.99.2). Catalysed by methylmalonyl-CoA mutase, N-terminal domain: trd_1560; methylmalonyl-CoA mutase, C-terminal domain: trd_0804.

## Reaction sequence 68 (genes listed for only part of it)
(1) UDP-glucose <=> UDP-glucuronate. UDP-glucose + H2O + 2 NAD+ <=> UDP-glucuronate + 2 NADH + 2 H+ (R00286, EC 1.1.1.22). Catalysed by UDPglucose 6-dehydrogenase: trd_0813.
(2) UDP-glucuronate <=> UDP-D-xylose. UDP-glucuronate <=> UDP-D-xylose + CO2 (R01384, EC 4.1.1.35). Catalysed by UDP-glucuronate decarboxylase: trd_0840.
(3) UDP-D-xylose <=> UDP-L-arabinose. Reaction R01473.

## Further reactions
- Palmitoyl-CoA <=> trans-Hexadec-2-enoyl-CoA. Palmitoyl-CoA + FAD <=> trans-Hexadec-2-enoyl-CoA + FADH2 (R01279, EC 1.3.8.7). Catalysed by acyl-CoA dehydrogenase: trd_1340.
- (S)-3-Hydroxyhexadecanoyl-CoA <=> 3-Oxopalmitoyl-CoA. (S)-3-Hydroxyhexadecanoyl-CoA + NAD+ <=> 3-Oxopalmitoyl-CoA + NADH + H+ (R04737, EC 1.1.1.35). Catalysed by 3-hydroxyacyl-CoA dehydrogenase: trd_A0098.
- Tetradecanoyl-CoA <=> trans-Tetradec-2-enoyl-CoA. Tetradecanoyl-CoA + FAD <=> trans-Tetradec-2-enoyl-CoA + FADH2 (R03990, EC 1.3.8.7). Catalysed by acyl-CoA dehydrogenase: trd_1340.
- (S)-3-Hydroxytetradecanoyl-CoA <=> 3-Oxotetradecanoyl-CoA. (S)-3-Hydroxytetradecanoyl-CoA + NAD+ <=> 3-Oxotetradecanoyl-CoA + NADH (R04739, EC 1.1.1.35). Catalysed by 3-hydroxyacyl-CoA dehydrogenase: trd_A0098.
- Lauroyl-CoA <=> 2-trans-Dodecenoyl-CoA. Lauroyl-CoA + FAD <=> 2-trans-Dodecenoyl-CoA + FADH2 (R03857, EC 1.3.8.7). Catalysed by acyl-CoA dehydrogenase: trd_1340.
- (S)-3-Hydroxydodecanoyl-CoA <=> 3-Oxododecanoyl-CoA. (S)-3-Hydroxydodecanoyl-CoA + NAD+ <=> 3-Oxododecanoyl-CoA + NADH + H+ (R04741, EC 1.1.1.35). Catalysed by 3-hydroxyacyl-CoA dehydrogenase: trd_A0098.
- Decanoyl-CoA <=> trans-Dec-2-enoyl-CoA. Decanoyl-CoA + FAD <=> trans-Dec-2-enoyl-CoA + FADH2 (R04754, EC 1.3.8.7). Catalysed by acyl-CoA dehydrogenase: trd_1340.
- (S)-Hydroxydecanoyl-CoA <=> 3-Oxodecanoyl-CoA. (S)-Hydroxydecanoyl-CoA + NAD+ <=> 3-Oxodecanoyl-CoA + NADH + H+ (R04743, EC 1.1.1.35). Catalysed by 3-hydroxyacyl-CoA dehydrogenase: trd_A0098.
- Octanoyl-CoA <=> trans-Oct-2-enoyl-CoA. Octanoyl-CoA + FAD <=> trans-Oct-2-enoyl-CoA + FADH2 (R03777, EC 1.3.8.7). Catalysed by acyl-CoA dehydrogenase: trd_1340.
- (S)-3-Hydroxyoctanoyl-CoA <=> 3-Oxooctanoyl-CoA. (S)-3-Hydroxyoctanoyl-CoA + NAD+ <=> 3-Oxooctanoyl-CoA + NADH + H+ (R04745, EC 1.1.1.35). Catalysed by 3-hydroxyacyl-CoA dehydrogenase: trd_A0098.
- Hexanoyl-CoA <=> trans-Hex-2-enoyl-CoA. Hexanoyl-CoA + FAD <=> trans-Hex-2-enoyl-CoA + FADH2 (R04751, EC 1.3.8.7). Catalysed by acyl-CoA dehydrogenase: trd_1340.
- (S)-Hydroxyhexanoyl-CoA <=> 3-Oxohexanoyl-CoA. (S)-Hydroxyhexanoyl-CoA + NAD+ <=> 3-Oxohexanoyl-CoA + NADH + H+ (R04748, EC 1.1.1.35). Catalysed by 3-hydroxyacyl-CoA dehydrogenase: trd_A0098.
- 3-Oxohexanoyl-CoA <=> Butanoyl-CoA + Acetyl-CoA. Acetyl-CoA + Butanoyl-CoA <=> CoA + 3-Oxohexanoyl-CoA (R01177, EC 2.3.1.9). Catalysed by acetyl-CoA C-acetyltransferase: trd_0712.
- Butanoyl-CoA <=> Crotonoyl-CoA. Butanoyl-CoA + FAD <=> FADH2 + Crotonoyl-CoA (R01175, EC 1.3.8.7). Catalysed by acyl-CoA dehydrogenase: trd_1340.
- Crotonoyl-CoA <=> (S)-3-Hydroxybutanoyl-CoA. (S)-3-Hydroxybutanoyl-CoA <=> Crotonoyl-CoA + H2O (R03026, EC 4.2.1.150). Catalysed by short-chain-enoyl-CoA hydratase: trd_0041, trd_A0333.
- (S)-3-Hydroxybutanoyl-CoA <=> Acetoacetyl-CoA. (S)-3-Hydroxybutanoyl-CoA + NAD+ <=> Acetoacetyl-CoA + NADH + H+ (R01975, EC 1.1.1.35). Catalysed by 3-hydroxyacyl-CoA dehydrogenase: trd_A0098.
- Acetoacetyl-CoA <=> Acetyl-CoA. 2 Acetyl-CoA <=> CoA + Acetoacetyl-CoA (R00238, EC 2.3.1.9). Catalysed by acetyl-CoA C-acetyltransferase: trd_0712.
- Propanoyl-CoA <=> L-erythro-3-Methylmalyl-CoA. Propanoyl-CoA + Glyoxylate <=> L-erythro-3-Methylmalyl-CoA (R00934, EC 4.1.3.24). Catalysed by malyl-CoA/(S)-citramalyl-CoA lyase: trd_0455.
- (3S)-Citramalyl-CoA <=> Acetyl-CoA + Pyruvate (R00237, EC 4.1.3.25). Catalysed by malyl-CoA/(S)-citramalyl-CoA lyase: trd_0455.
- (2S)-Ethylmalonyl-CoA <=> (2R)-Ethylmalonyl-CoA (R09979, EC 5.1.99.1). Catalysed by methylmalonyl-CoA/ethylmalonyl-CoA epimerase: trd_1923.
- 2-Oxoglutarate <=> L-Glutamate. L-Glutamate + NADP+ + H2O <=> 2-Oxoglutarate + Ammonia + NADPH + H+ (R00248, EC 1.4.1.3). Catalysed by glutamate dehydrogenase (NAD(P)+): trd_1476.
- D-Fructose 1,6-bisphosphate <=> D-Fructose 6-phosphate. D-Fructose 1,6-bisphosphate + H2O <=> D-Fructose 6-phosphate + Orthophosphate (R00762, EC 3.1.3.11). Catalysed by fructose-1,6-bisphosphatase II: glpX (trd_0336).
- 5'-Methylthioadenosine <=> S-Methyl-5-thio-D-ribose 1-phosphate. 5'-Methylthioadenosine + Orthophosphate <=> Adenine + S-Methyl-5-thio-D-ribose 1-phosphate (R01402, EC 2.4.2.28). Catalysed by 5'-methylthioadenosine phosphorylase: mtaP (trd_0837); purine-nucleoside/S-methyl-5'-thioadenosine phosphorylase / adenosine deaminase: trd_0820.
- S-Methyl-5-thio-D-ribose 1-phosphate <=> S-Methyl-5-thio-D-ribulose 1-phosphate (R04420, EC 5.3.1.23). Catalysed by methylthioribose-1-phosphate isomerase: trd_0919.
- 5-Aminopentanoate <=> 5-Oxopentanoate. 5-Aminopentanoate + 2-Oxoglutarate <=> 5-Oxopentanoate + L-Glutamate (R02274, EC 2.6.1.48). Catalysed by 4-aminobutyrate aminotransferase / (S)-3-amino-2-methylpropionate transaminase / 5-aminovalerate transaminase: trd_A0362.
- (S)-2-Hydroxyglutarate <=> 2-Oxoglutarate. (S)-2-Hydroxyglutarate + Quinone <=> 2-Oxoglutarate + Hydroquinone (R12217, EC 1.1.5.13). Catalysed by (S)-2-hydroxyglutarate dehydrogenase: trd_0887.
- Glycolate + Oxygen <=> Glyoxylate + Hydrogen peroxide (R00475, EC 1.1.3.15). Catalysed by glycolate dehydrogenase FAD-linked subunit: trd_0260; glycolate dehydrogenase FAD-binding subunit: trd_0261; glycolate dehydrogenase iron-sulfur subunit: trd_0262.
- Guanosine <=> alpha-D-Ribose 1-phosphate. Guanosine + Orthophosphate <=> Guanine + alpha-D-Ribose 1-phosphate (R02147, EC 2.4.2.1). Catalysed by purine-nucleoside phosphorylase: trd_0195; purine-nucleoside/S-methyl-5'-thioadenosine phosphorylase / adenosine deaminase: trd_0820.
- 2-Methoxy-6-all-trans-polyprenyl-1,4-benzoquinol <=> 5-Methoxy-2-methyl-3-(all-trans-polyprenyl)benzene-1,4-diol. S-Adenosyl-L-methionine + 2-Methoxy-6-all-trans-polyprenyl-1,4-benzoquinol <=> S-Adenosyl-L-homocysteine + 5-Methoxy-2-methyl-3-(all-trans-polyprenyl)benzene-1,4-diol (R09737, EC 2.1.1.201). Catalysed by demethylmenaquinone methyltransferase / 2-methoxy-6-polyprenyl-1,4-benzoquinol methylase: trd_A0909.
- Cob(II)yrinate a,c diamide <=> Adenosyl cobyrinate a,c diamide. 2 ATP + 2 Cob(II)yrinate a,c diamide + [Reduced NADPH---hemoprotein reductase] <=> 2 Triphosphate + 2 Adenosyl cobyrinate a,c diamide + [Oxidized NADPH---hemoprotein reductase] (R12184, EC 2.5.1.17). Catalysed by cob(I)alamin adenosyltransferase: trd_0547; cob(I)alamin adenosyltransferase: trd_0805.
- Phenylacetic acid <=> Phenylacetyl-CoA. ATP + Phenylacetic acid + CoA <=> AMP + Diphosphate + Phenylacetyl-CoA (R02539, EC 6.2.1.30). Catalysed by phenylacetate-CoA ligase: trd_1685.
- 2-(1,2-Epoxy-1,2-dihydrophenyl)acetyl-CoA <=> 2-Oxepin-2(3H)-ylideneacetyl-CoA (R09837, EC 5.3.3.18). Catalysed by 2-(1,2-epoxy-1,2-dihydrophenyl)acetyl-CoA isomerase: trd_A0334.
- 3-Oxo-5,6-dehydrosuberyl-CoA <=> 5-Carboxy-2-pentenoyl-CoA. 3-Oxo-5,6-dehydrosuberyl-CoA + CoA <=> 5-Carboxy-2-pentenoyl-CoA + Acetyl-CoA (R09839, EC 2.3.1.223). Catalysed by 2-(1,2-epoxy-1,2-dihydrophenyl)acetyl-CoA isomerase: trd_A0334.
- L-Galactose <=> L-Galactono-1,4-lactone. L-Galactose + NAD+ <=> L-Galactono-1,4-lactone + NADH + H+ (R07675, EC 1.1.1.122). Catalysed by D-threo-aldose 1-dehydrogenase: trd_0246.
- Oxaloacetate <=> L-Aspartate. L-Aspartate + 2-Oxoglutarate <=> Oxaloacetate + L-Glutamate (R00355, EC 2.6.1.1). Catalysed by aspartate aminotransferase: trd_1303, trd_A0812.
- Anthraniloyl-CoA <=> 2-Methylquinolin-4-ol. Anthraniloyl-CoA + 2 Malonyl-CoA <=> 2-Methylquinolin-4-ol + 3 CO2 + 3 CoA (R12049, EC 2.3.1.-). Catalysed by acyl carrier protein: acpP (trd_1618).
- Indoleglycerol phosphate <=> Indole. Indoleglycerol phosphate <=> Indole + D-Glyceraldehyde 3-phosphate (R02340, EC 4.2.1.20). Catalysed by tryptophan synthase alpha chain: trpA; tryptophan synthase beta chain: trpB; tryptophan synthase beta chain: trd_A0200.
- Nitrous oxide <=> Nitrogen. Nitrogen + 2 Ferricytochrome c + H2O <=> Nitrous oxide + 2 Ferrocytochrome c + 2 H+ (R02804, EC 1.7.2.4). Catalysed by nitrous-oxide reductase: trd_A0194.
- Acetate <=> Acetyl-CoA. ATP + Acetate + CoA <=> AMP + Diphosphate + Acetyl-CoA (R00235, EC 6.2.1.1). Catalysed by acetyl-CoA synthetase: acsA (trd_0711), trd_1117, trd_1139.
- 2-Amino-3-carboxymuconate semialdehyde <=> 2-Aminomuconate semialdehyde. 2-Amino-3-carboxymuconate semialdehyde <=> 2-Aminomuconate semialdehyde + CO2 (R04323, EC 4.1.1.45). Catalysed by aminocarboxymuconate-semialdehyde decarboxylase: trd_1095, trd_1402.
- 5,10-Methylenetetrahydrofolate <=> 5-Methyltetrahydrofolate. 5-Methyltetrahydrofolate + NAD+ <=> 5,10-Methylenetetrahydrofolate + NADH + H+ (R07168, EC 1.5.1.54). Catalysed by methylenetetrahydrofolate reductase (NADH): trd_0899; methionine synthase / methylenetetrahydrofolate reductase (NADH): trd_1049.
- Pyridoxine phosphate <=> Pyridoxal phosphate. Pyridoxine phosphate + Oxygen <=> Hydrogen peroxide + Pyridoxal phosphate (R00278, EC 1.4.3.5). Catalysed by pyridoxamine 5'-phosphate oxidase: pdxH (trd_A0007).
- D-Galactonate <=> 2-Dehydro-3-deoxy-D-galactonate. D-Galactonate <=> 2-Dehydro-3-deoxy-D-galactonate + H2O (R03033, EC 4.2.1.6). Catalysed by galactonate dehydratase: trd_A0591.
- Adenosine <=> Inosine. Adenosine + H2O <=> Inosine + Ammonia (R01560, EC 3.5.4.4). Catalysed by purine-nucleoside/S-methyl-5'-thioadenosine phosphorylase / adenosine deaminase: trd_0820.
- Inosine <=> Hypoxanthine. Inosine + Orthophosphate <=> Hypoxanthine + alpha-D-Ribose 1-phosphate (R01863, EC 2.4.2.1). Catalysed by purine-nucleoside phosphorylase: trd_0195; purine-nucleoside/S-methyl-5'-thioadenosine phosphorylase / adenosine deaminase: trd_0820.
- Thiamin monophosphate <=> Thiamine. Thiamin monophosphate + H2O <=> Thiamine + Orthophosphate (R02135, EC 3.1.3.100). Catalysed by ribosome biogenesis GTPase / thiamine phosphate phosphatase: rsgA (trd_A0151).
- L-Threonine <=> 2-Oxobutanoate. L-Threonine <=> 2-Oxobutanoate + Ammonia (R00996, EC 4.3.1.19). Catalysed by threonine dehydratase: trd_0006.
- Ammonia <=> L-Glutamine. ATP + L-Glutamate + Ammonia <=> ADP + Orthophosphate + L-Glutamine (R00253, EC 6.3.1.2). Catalysed by glutamine synthetase: glnA (trd_1557), glnA (trd_1558), trd_A0430, trd_A0665.
- (2R)-3-Sulfolactate <=> 3-Sulfopyruvate. (2R)-3-Sulfolactate + NAD+ <=> 3-Sulfopyruvate + NADH + H+ (R07136, EC 1.1.1.37). Catalysed by malate dehydrogenase: mdh.
- D-Glyceraldehyde <=> D-Glycerate. D-Glyceraldehyde + H2O + Oxidized ferredoxin <=> D-Glycerate + H+ + Reduced ferredoxin (R08571, EC 1.2.7.5). Catalysed by aldehyde:ferredoxin oxidoreductase: trd_A0661.
- D-Mannonate <=> 2-Dehydro-3-deoxy-D-gluconate. D-Mannonate <=> 2-Dehydro-3-deoxy-D-gluconate + H2O (R05606, EC 4.2.1.8). Catalysed by mannonate dehydratase: trd_0912; mannonate dehydratase: trd_1957.
- GlcNAc-pyrophosphoryldecaprenol + dTDP-L-rhamnose <=> Rhamnosyl-N-acetyl-glucosaminyl-decaprenyl diphosphate. dTDP-L-rhamnose + GlcNAc-pyrophosphoryldecaprenol <=> dTDP + Rhamnosyl-N-acetyl-glucosaminyl-decaprenyl diphosphate (R12077, EC 2.4.1.289). Catalysed by N-acetylglucosaminyl-diphospho-decaprenol L-rhamnosyltransferase: trd_1593.
- 1D-myo-Inositol 3-phosphate <=> myo-Inositol. 1D-myo-Inositol 3-phosphate + H2O <=> myo-Inositol + Orthophosphate (R01187, EC 3.1.3.25). Catalysed by myo-inositol-1(or 4)-monophosphatase: trd_0178.
- UDP-alpha-D-galactose <=> UDP-glucose. UDP-glucose <=> UDP-alpha-D-galactose (R00291, EC 5.1.3.2). Catalysed by UDP-glucose 4-epimerase: galE (trd_1747).
- 1-Acyl-sn-glycerol 3-phosphate <=> Phosphatidate. Phosphatidate + CoA <=> 1-Acyl-sn-glycerol 3-phosphate + Acyl-CoA (R02241, EC 2.3.1.51). Catalysed by 1-acyl-sn-glycerol-3-phosphate acyltransferase: trd_0439.
- Sedoheptulose 7-phosphate <=> D-glycero-alpha-D-manno-Heptose 7-phosphate (R09769, EC 5.3.1.28). Catalysed by D-sedoheptulose 7-phosphate isomerase: trd_1865.
- 1,6-Anhydro-N-acetyl-beta-muramate <=> N-Acetylmuramic acid 6-phosphate. ATP + 1,6-Anhydro-N-acetyl-beta-muramate + H2O <=> ADP + N-Acetylmuramic acid 6-phosphate (R12755, EC 2.7.1.170). Catalysed by anhydro-N-acetylmuramic acid kinase: anmK (trd_A0709).
- 3-Phospho-D-glycerate <=> 3-Phosphonooxypyruvate. 3-Phospho-D-glycerate + NAD+ <=> 3-Phosphonooxypyruvate + NADH + H+ (R01513, EC 1.1.1.95). Catalysed by D-3-phosphoglycerate dehydrogenase / 2-oxoglutarate reductase: trd_1777.
- 4-Aminobutanoate <=> Succinate semialdehyde. 4-Aminobutanoate + 2-Oxoglutarate <=> Succinate semialdehyde + L-Glutamate (R01648, EC 2.6.1.19). Catalysed by 4-aminobutyrate aminotransferase: trd_1458; 4-aminobutyrate aminotransferase / (S)-3-amino-2-methylpropionate transaminase / 5-aminovalerate transaminase: trd_A0362.
- Toluene <=> Benzyl alcohol. Benzyl alcohol + 2 Oxidized ferredoxin + H2O <=> Toluene + Oxygen + 2 Reduced ferredoxin + 2 H+ (R02550, EC 1.14.13.-). Catalysed by toluene monooxygenase system protein A: trd_A0919; toluene monooxygenase system protein B: trd_A0920; toluene monooxygenase system ferredoxin subunit: trd_A0921; toluene monooxygenase system protein D: trd_A0922; toluene monooxygenase system protein E: trd_A0923; toluene monooxygenase electron transfer component: trd_A0924.
- Phosphatidate <=> CDP-diacylglycerol. CTP + Phosphatidate <=> Diphosphate + CDP-diacylglycerol (R01799, EC 2.7.7.41). Catalysed by phosphatidate cytidylyltransferase: cdsA (trd_1003).
- L-Arogenate <=> L-Phenylalanine. L-Arogenate <=> L-Phenylalanine + H2O + CO2 (R00691, EC 4.2.1.51). Catalysed by prephenate dehydratase: trd_0095.
- Betaine aldehyde <=> Betaine. Betaine aldehyde + NAD+ + H2O <=> Betaine + NADH + 2 H+ (R02565, EC 1.2.1.8). Catalysed by betaine-aldehyde dehydrogenase: trd_1825.
- Betaine aldehyde <=> Betaine. Betaine aldehyde + NADP+ + H2O <=> Betaine + NADPH + 2 H+ (R02566, EC 1.2.1.8). Catalysed by betaine-aldehyde dehydrogenase: trd_1825.
- Starch <=> D-Glucose 1-phosphate. Starch + Orthophosphate <=> Amylose + D-Glucose 1-phosphate (R02111, EC 2.4.1.1). Catalysed by 4-alpha-glucanotransferase: treY (trd_1932).
- Hexadecanoic acid <=> Palmitoyl-CoA. ATP + Hexadecanoic acid + CoA <=> AMP + Palmitoyl-CoA + Diphosphate (R01280, EC 6.2.1.3). Catalysed by long-chain-fatty-acid---CoA ligase: trd_A0788.
- Ubiquinone + NADH + H+ => Ubiquinol + NAD+. Ubiquinone + NADH + H+ + 4 H+ <=> Ubiquinol + NAD+ + 4 H+ (R11945, EC 7.1.1.2). Catalysed by NADH-quinone oxidoreductase subunit A: trd_1780; NADH-quinone oxidoreductase subunit B: nuoB (trd_1781); NADH-quinone oxidoreductase subunit C: trd_1782; NADH-quinone oxidoreductase subunit D: nuoD (trd_1783); NADH-quinone oxidoreductase subunit E: trd_0792; NADH-quinone oxidoreductase subunit F: trd_0793; NADH-quinone oxidoreductase subunit H: trd_1784; NADH-quinone oxidoreductase subunit I: trd_1470; NADH-quinone oxidoreductase subunit J: trd_1785; NADH-quinone oxidoreductase subunit K: trd_1786; NADH-quinone oxidoreductase subunit L: trd_1787; NADH-quinone oxidoreductase subunit M: trd_1788; NADH-quinone oxidoreductase subunit N: trd_1789.
- D-Ribose 5-phosphate <=> 5-Phospho-alpha-D-ribose 1-diphosphate. ATP + D-Ribose 5-phosphate <=> AMP + 5-Phospho-alpha-D-ribose 1-diphosphate (R01049, EC 2.7.6.1). Catalysed by ribose-phosphate pyrophosphokinase: trd_0032, trd_1375.
- D-Ribose 5-phosphate + D-Glyceraldehyde 3-phosphate + L-Glutamine <=> Pyridoxal phosphate. D-Ribose 5-phosphate + D-Glyceraldehyde 3-phosphate + L-Glutamine <=> Pyridoxal phosphate + L-Glutamate + 3 H2O + Orthophosphate (R10089, EC 4.3.3.6). Catalysed by pyridoxal 5'-phosphate synthase pdxS subunit: trd_0026; pyridoxal 5'-phosphate synthase pdxT subunit: trd_0025.
- 2-Oxoadipate <=> Glutaryl-CoA. 2-Oxoadipate + CoA + NAD+ <=> Glutaryl-CoA + CO2 + NADH + H+ (R01933, EC 1.2.1.-). Catalysed by dihydrolipoyl dehydrogenase: lpdA; 2-oxoglutarate dehydrogenase E2 component (dihydrolipoamide succinyltransferase): sucB.
- Malonyl-[acyl-carrier protein] + Hexadecanoyl-[acp] <=> 3-Oxostearoyl-[acp]. Hexadecanoyl-[acp] + Malonyl-[acyl-carrier protein] <=> 3-Oxostearoyl-[acp] + Acyl-carrier protein + CO2 (R07762, EC 2.3.1.179). Catalysed by 3-oxoacyl-[acyl-carrier-protein] synthase II: trd_0527, trd_0797, fabF.
- 3-Oxostearoyl-[acp] <=> (3R)-3-Hydroxyoctadecanoyl-[acyl-carrier protein]. 3-Oxostearoyl-[acp] + NADPH + H+ <=> (3R)-3-Hydroxyoctadecanoyl-[acyl-carrier protein] + NADP+ (R07763, EC 1.1.1.100). Catalysed by 3-oxoacyl-[acyl-carrier protein] reductase: trd_0297, trd_0298, fabG, trd_A0087, trd_A0229, trd_A0230, trd_A0932.
- (3R)-3-Hydroxyoctadecanoyl-[acyl-carrier protein] <=> (2E)-Octadecenoyl-[acp]. (3R)-3-Hydroxyoctadecanoyl-[acyl-carrier protein] <=> (2E)-Octadecenoyl-[acp] + H2O (R07764, EC 2.3.1.-, 4.2.1.-). Catalysed by 3-hydroxyacyl-[acyl-carrier-protein] dehydratase: fabZ.
- Octanoic acid <=> [Lipoyl-carrier protein E2]-N6-octanoyl-L-lysine. ATP + Octanoic acid + Lipoyl-carrier protein E2 <=> [Lipoyl-carrier protein E2]-N6-octanoyl-L-lysine + AMP + Diphosphate (R12429, EC 6.3.1.20). Catalysed by lipoate---protein ligase: trd_0142, trd_A0508.
- Retinol <=> Retinal. Retinol + NAD+ <=> Retinal + NADH + H+ (R02124, EC 1.1.1.1). Catalysed by S-(hydroxymethyl)glutathione dehydrogenase / alcohol dehydrogenase: trd_0767; alcohol dehydrogenase, propanol-preferring: trd_0582, trd_A0754.
- CoA <=> Acyl-carrier protein. CoA + Apo-[acyl-carrier protein] <=> Adenosine 3',5'-bisphosphate + Acyl-carrier protein (R01625, EC 2.7.8.7). Catalysed by holo-[acyl-carrier protein] synthase: acpS (trd_0814).
- Acetoacetyl-CoA <=> Acetoacetate. Succinyl-CoA + Acetoacetate <=> Succinate + Acetoacetyl-CoA (R00410, EC 2.8.3.5). Catalysed by 3-oxoacid CoA-transferase subunit B: trd_0302.
- 3-Oxopropanoate <=> beta-Alanine. beta-Alanine + 2-Oxoglutarate <=> 3-Oxopropanoate + L-Glutamate (R00908, EC 2.6.1.19). Catalysed by 4-aminobutyrate aminotransferase: trd_1458; 4-aminobutyrate aminotransferase / (S)-3-amino-2-methylpropionate transaminase / 5-aminovalerate transaminase: trd_A0362.
- L-Glutamate <=> L-Glutamine. L-Glutamine + H2O <=> L-Glutamate + Ammonia (R00256, EC 3.5.1.2, 6.3.5.5). Catalysed by carbamoyl-phosphate synthase large subunit: carB; carbamoyl-phosphate synthase small subunit: carA; phosphoribosylformylglycinamidine synthase subunit PurQ / glutaminase: purQ.
- 2-Oxoglutarate <=> L-Glutamate. L-Glutamate + NAD+ + H2O <=> 2-Oxoglutarate + Ammonia + NADH + H+ (R00243, EC 1.4.1.3). Catalysed by glutamate dehydrogenase (NAD(P)+): trd_1476.
- (4R)-4-Hydroxy-2-oxoglutarate <=> L-erythro-4-Hydroxyglutamate. L-erythro-4-Hydroxyglutamate + 2-Oxoglutarate <=> (4R)-4-Hydroxy-2-oxoglutarate + L-Glutamate (R05052, EC 2.6.1.1). Catalysed by aspartate aminotransferase: trd_1303, trd_A0812.
- Glyoxylate <=> Glycolate. Glycolate + Acceptor <=> Glyoxylate + Reduced acceptor (R00476, EC 1.1.99.14). Catalysed by glycolate dehydrogenase FAD-linked subunit: trd_0260; glycolate dehydrogenase FAD-binding subunit: trd_0261; glycolate dehydrogenase iron-sulfur subunit: trd_0262.
- Glycine <=> L-Threonine. L-Threonine <=> Glycine + Acetaldehyde (R00751, EC 4.1.2.48). Catalysed by threonine aldolase: trd_1884.

The pathway described above: Metabolic pathways - Thermomicrobium roseum
KEGG pathway tro01100
